Glycine, serine and threonine metabolism in Akkermansia muciniphila
Subsystem of . (ModelSEED/MicrobiomeNotebooks), a genome-scale metabolic model of Akkermansia muciniphila. It holds 19 reactions and 19 genes.
The model file names no subsystems; reactions are grouped by the subsystem or pathway that their identifiers have in BiGG, VMH, KEGG or MetaCyc, so a group may be only a fragment of its pathway.

- ATP + L-Aspartate <-> ADP + 4-Phospho-L-aspartate in the cytosol. ATP:L-aspartate 4-phosphotransferase (EC 2.7.2.4), encoded by IKGMED_10130.
- NADPH + H+ + 4-Phospho-L-aspartate -> NADP + Phosphate + L-Aspartate4-semialdehyde in the cytosol. L-Aspartate-4-semialdehyde:NADP+ oxidoreductase (phosphorylating) (EC 1.2.1.11), encoded by IKGMED_06530.
- NAD + L-Homoserine <-> NADH + H+ + L-Aspartate4-semialdehyde in the cytosol. L-Homoserine:NAD+ oxidoreductase (EC 1.1.1.3), encoded by IKGMED_10125.
- NADP + L-Homoserine <-> NADPH + H+ + L-Aspartate4-semialdehyde in the cytosol. L-Homoserine:NADP+ oxidoreductase (EC 1.1.1.3), encoded by IKGMED_10125.
- L-Threonine -> NH3 + 2-Oxobutyrate in the cytosol. L-threonine ammonia-lyase (2-oxobutanoate-forming) (EC 4.3.1.19), encoded by IKGMED_03045.
- H2O + phosphoserine -> Phosphate + L-Serine in the cytosol. O-phospho-L-serine phosphohydrolase (EC 3.1.3.3), encoded by IKGMED_02280.
- L-Serine -> NH3 + Pyruvate in the cytosol. L-serine ammonia-lyase (EC 4.2.1.13, 4.3.1.17, 4.3.1.19), encoded by IKGMED_03045 or (IKGMED_06545 and IKGMED_06545).
- Pyruvate + L-Serine <-> L-Alanine + Hydroxypyruvate in the cytosol. L-Serine:pyruvate aminotransferase (EC 2.6.1.51), encoded by IKGMED_03645.
- H2O + Glycine + 5-10-Methylenetetrahydrofolate <-> L-Serine + Tetrahydrofolate in the cytosol. 5,10-Methylenetetrahydrofolate:glycine hydroxymethyltransferase (EC 2.1.2.1), encoded by IKGMED_08380.
- L-Serine + Indoleglycerol phosphate -> H2O + L-Tryptophan + Glyceraldehyde3-phosphate in the cytosol. L-serine hydro-lyase [adding 1-C-(indol-3-yl)glycerol 3-phosphate; L-tryptophan and glyceraldehyde-3-phosphate-forming] (EC 4.2.1.20), encoded by IKGMED_07905 and IKGMED_07900.
- Tetrahydrofolate + S-Aminomethyldihydrolipoylprotein -> NH3 + 5-10-Methylenetetrahydrofolate + Dihydrolipolprotein in the cytosol. S-aminomethyldihydrolipoylprotein:(6S)-tetrahydrofolate aminomethyltransferase (ammonia-forming) (EC 2.1.2.10), encoded by IKGMED_02335 and IKGMED_02330.
- NAD + Dihydrolipolprotein <-> NADH + H+ + Lipoylprotein in the cytosol. dihydrolipoylprotein:NAD+ oxidoreductase (EC 1.8.1.4), encoded by IKGMED_08700.
- Glycine + H+ + Lipoylprotein -> CO2 + S-Aminomethyldihydrolipoylprotein in the cytosol. glycine:lipoylprotein oxidoreductase (decarboxylating and acceptor-aminomethylating) (EC 1.4.4.2), encoded by IKGMED_02340.
- NAD + 3-Phosphoglycerate <-> NADH + H+ + 3-Phosphonooxypyruvate in the cytosol. 3-Phospho-D-glycerate:NAD+ 2-oxidoreductase (EC 1.1.1.95), encoded by IKGMED_03655.
- NAD + L-Threonine <-> NADH + H+ + L-2-Amino-acetoacetate in the cytosol. L-Threonine:NAD+ oxidoreductase (EC 1.1.1.103), encoded by IKGMED_01220.
- L-Threonine <-> Glycine + Acetaldehyde in the cytosol. L-threonine acetaldehyde-lyase (glycine-forming) (EC 4.1.2.5), encoded by IKGMED_05985.
- L-Allothreonine <-> Glycine + Acetaldehyde in the cytosol. L-Allothreonine acetaldehyde-lyase (EC 4.1.2.48, 4.1.2.49, 4.1.2.5), encoded by IKGMED_05985.
- Acetyl-CoA + Glycine -> CoA + L-2-Amino-acetoacetate in the cytosol. Acetyl-CoA:glycine C-acetyltransferase (EC 2.3.1.29), encoded by IKGMED_00415.
- NAD + Choline <-> NADH + H+ + Betaine aldehyde in the cytosol. choline dehydrogenase (EC 1.1.1.1), encoded by IKGMED_09855.